Pathway: Degradation of flavonoids - Yersinia pestis KIM10+ (biovar Mediaevalis)
KEGG pathway ypk00946
Organism: Yersinia pestis KIM10+ (biovar Mediaevalis) (Prokaryotes > Bacteria > Enterobacteria > Yersinia)
Genes are placed on KEGG's reference pathway by orthology. The organism may not use every step.
Class: Metabolism > Biosynthesis of other secondary metabolites

Flavonoids are polyphenolic compounds with the C6-C3-C6 skeleton structure. Natural flavonoids, including their O-glycoside and C-glycoside forms, are synthesized as plant secondary metabolites and thus ubiquitously found in foods of plant origin. Because of the potential health benefits of dietary flavonoids, there has been much interest in characterizing the involvement of gut microbiome and identifying key metabolites and their interactions. For example, equol metabolized from soy products is known to have estrogenic activity.

Reactions:
* Daidzin => Daidzein. Daidzin + H2O <=> Daidzein + beta-D-Glucose (R13051, EC 3.2.1.21). Catalysed by beta-glucosidase: y1128, y3562.
* Genistin => Genistein. Genistin + H2O <=> Genistein + beta-D-Glucose (R13052, EC 3.2.1.21). Catalysed by beta-glucosidase: y1128, y3562.
* Isoquercitrin => Quercetin. Isoquercitrin + H2O <=> Quercetin + beta-D-Glucose (R13065, EC 3.2.1.21). Catalysed by beta-glucosidase: y1128, y3562.
* Naringenin 7-O-beta-D-glucoside => Naringenin. Naringenin 7-O-beta-D-glucoside + H2O <=> Naringenin + beta-D-Glucose (R13081, EC 3.2.1.21). Catalysed by beta-glucosidase: y1128, y3562.
